Propanoate metabolism in Butyricicoccus sp. N54.MGS-46
Subsystem of 1828556.0 (lanl/friendlyNets), a genome-scale metabolic model of Butyricicoccus sp. N54.MGS-46. It holds 6 reactions and 8 genes.
The model file names no subsystems; reactions are grouped by the subsystem or pathway that their identifiers have in BiGG, VMH, KEGG or MetaCyc, so a group may be only a fragment of its pathway.

- D-methylmalonyl-CoA + H+ => Propionyl-CoA + CO2 in the cytosol. (S)-methylmalonyl-CoA carboxy-lyase (propanoyl-CoA-forming) (EC 4.1.1.41, 4.1.1.94, 7.2.4.3), encoded by WP_270478020.1.
- CoA + 2-Oxobutyrate <=> Formate + Propionyl-CoA in the cytosol. propanoyl-CoA:formate C-propanoyltransferase (EC 2.3.1.-, 2.3.1.54), encoded by WP_118478762.1.
- Phosphate + Propionyl-CoA <=> Propionyl phosphate + CoA in the cytosol. propanoyl-CoA:phosphate propanoyltransferase (EC 2.3.1.-, 2.3.1.222, 2.3.1.8), encoded by WP_110436271.1.
- Glycerone-phosphate => 2-Oxopropanal + Phosphate in the cytosol. glycerone-phosphate phosphate-lyase (methylglyoxal-forming) (EC 4.2.3.3), encoded by WP_110437294.1.
- NADPH + H+ + 2-Oxopropanal <=> Acetol + NADP in the cytosol. aldose reductase (methylglyoxal) (EC 1.1.1.-), encoded by WP_118477994.1.
- Propanal + NADH + H+ <=> Optal + NAD in the cytosol. Propane-1,3-diol:NAD+ 1-oxidoreductase (EC 1.1.1.1, 1.1.1.202), encoded by WP_270476996.1 or WP_270478461.1 or WP_227600691.1.

Genes: WP_270478020.1, WP_118478762.1, WP_110437294.1, WP_110436271.1, WP_118477994.1, WP_270476996.1, WP_270478461.1, WP_227600691.1